One subsystem of AGORA2 Capnocytophaga sp CM59, a genome-scale metabolic model of Capnocytophaga sp CM59, version 2.01: 3 reactions and 3 genes.

- NG,NG-Dimethyl-L-arginine + H2O <=> L-citrulline + Dimethylamine in the cytosol. NG,NG-Dimethyl-L-arginine dimethylamidohydrolase (EC 3.5.3.18), encoded by HMPREF1154_RS05190.
- NADP+ + Protein dithiol <=> H+ + NADPH + Protein disulfide in the cytosol. NADPH protein-disulfide oxidoreductase, encoded by HMPREF1154_RS03335.
- H2O + Peptide-L-methionine + Oxidized thioredoxin <=> Peptide-L-methionine (R)-S-oxide + Reduced thioredoxin in the cytosol. Peptide-methionine thioredoxin-disulfide S-oxidoreductase, encoded by HMPREF1154_RS01320.

Subsystem: Others